Aminoacyl-tRNA biosynthesis - Asticcacaulis sp. DW145
KEGG pathway astd00970
Organism: Asticcacaulis sp. DW145 (Prokaryotes > Bacteria > Alphaproteobacteria > Asticcacaulis)
Derived from the reference map by orthology, which does not show that the pathway is active here.
Only part of this genome's gene assignments is listed here.
Class: Genetic Information Processing > Translation

Reactions
  L-Tyrosine => L-Tyrosyl-tRNA(Tyr). ATP + L-Tyrosine + tRNA(Tyr) <=> AMP + Diphosphate + L-Tyrosyl-tRNA(Tyr) (R02918, EC 6.1.1.1). Catalysed by tyrosyl-tRNA synthetase: ATDW_27580.
  L-Alanine => L-Alanyl-tRNA. ATP + L-Alanine + tRNA(Ala) <=> AMP + Diphosphate + L-Alanyl-tRNA (R03038, EC 6.1.1.7). Catalysed by alanyl-tRNA synthetase: alaS (ATDW_24660).
  L-Arginine => L-Arginyl-tRNA(Arg). ATP + L-Arginine + tRNA(Arg) <=> AMP + Diphosphate + L-Arginyl-tRNA(Arg) (R03646, EC 6.1.1.19). Catalysed by arginyl-tRNA synthetase: argS (ATDW_05010).
  L-Asparaginyl-tRNA(Asn) => L-Aspartyl-tRNA(Asn). L-Asparaginyl-tRNA(Asn) + L-Glutamate + Orthophosphate + ADP <=> L-Aspartyl-tRNA(Asn) + L-Glutamine + ATP + H2O (R04212, EC 6.3.5.6). Catalysed by aspartyl-tRNA(Asn)/glutamyl-tRNA(Gln) amidotransferase subunit A: ATDW_24840, gatA (ATDW_31900); aspartyl-tRNA(Asn)/glutamyl-tRNA(Gln) amidotransferase subunit B: gatB (ATDW_31750); aspartyl-tRNA(Asn)/glutamyl-tRNA(Gln) amidotransferase subunit C: gatC (ATDW_31910).
  L-Cysteine => L-Cysteinyl-tRNA(Cys). ATP + L-Cysteine + tRNA(Cys) <=> AMP + Diphosphate + L-Cysteinyl-tRNA(Cys) (R03650, EC 6.1.1.16). Catalysed by cysteinyl-tRNA synthetase: cysS (ATDW_16060).
  Glutaminyl-tRNA => L-Glutamyl-tRNA(Gln). Glutaminyl-tRNA + L-Glutamate + Orthophosphate + ADP <=> L-Glutamyl-tRNA(Gln) + L-Glutamine + ATP + H2O (R03905, EC 6.3.5.7). Catalysed by aspartyl-tRNA(Asn)/glutamyl-tRNA(Gln) amidotransferase subunit A: ATDW_24840, gatA; aspartyl-tRNA(Asn)/glutamyl-tRNA(Gln) amidotransferase subunit B: gatB; aspartyl-tRNA(Asn)/glutamyl-tRNA(Gln) amidotransferase subunit C: gatC.
  Glycine => Glycyl-tRNA(Gly). ATP + Glycine + tRNA(Gly) <=> AMP + Diphosphate + Glycyl-tRNA(Gly) (R03654, EC 6.1.1.14). Catalysed by glycyl-tRNA synthetase alpha chain: ATDW_31240; glycyl-tRNA synthetase beta chain: glyS (ATDW_31230).
  L-Histidine => L-Histidyl-tRNA(His). ATP + L-Histidine + tRNA(His) <=> AMP + Diphosphate + L-Histidyl-tRNA(His) (R03655, EC 6.1.1.21). Catalysed by histidyl-tRNA synthetase: ATDW_23420.
  L-Isoleucine => L-Isoleucyl-tRNA(Ile). ATP + L-Isoleucine + tRNA(Ile) <=> AMP + Diphosphate + L-Isoleucyl-tRNA(Ile) (R03656, EC 6.1.1.5). Catalysed by isoleucyl-tRNA synthetase: ileS (ATDW_32700).
  L-Leucine => L-Leucyl-tRNA. ATP + L-Leucine + tRNA(Leu) <=> AMP + Diphosphate + L-Leucyl-tRNA (R03657, EC 6.1.1.4). Catalysed by leucyl-tRNA synthetase: ATDW_00610.
  L-Lysine => L-Lysyl-tRNA. ATP + L-Lysine + tRNA(Lys) <=> AMP + Diphosphate + L-Lysyl-tRNA (R03658, EC 6.1.1.6). Catalysed by lysyl-tRNA synthetase, class I: ATDW_26500.
  L-Methionine => L-Methionyl-tRNA. ATP + L-Methionine + tRNA(Met) <=> AMP + Diphosphate + L-Methionyl-tRNA (R03659, EC 6.1.1.10). Catalysed by methionyl-tRNA synthetase: metG (ATDW_27340).
  L-Methionyl-tRNA + 10-Formyltetrahydrofolate <=> Tetrahydrofolate + N-Formylmethionyl-tRNA (R03940, EC 2.1.2.9). Catalysed by methionyl-tRNA formyltransferase: ATDW_06960.
  L-Phenylalanine => L-Phenylalanyl-tRNA(Phe). ATP + L-Phenylalanine + tRNA(Phe) <=> AMP + Diphosphate + L-Phenylalanyl-tRNA(Phe) (R03660, EC 6.1.1.20). Catalysed by phenylalanyl-tRNA synthetase alpha chain: pheS (ATDW_16520); phenylalanyl-tRNA synthetase beta chain: ATDW_16530.
  L-Proline => L-Prolyl-tRNA(Pro). ATP + L-Proline + tRNA(Pro) <=> AMP + Diphosphate + L-Prolyl-tRNA(Pro) (R03661, EC 6.1.1.15). Catalysed by prolyl-tRNA synthetase: ATDW_28360.
  L-Serine => L-Seryl-tRNA(Ser). ATP + L-Serine + tRNA(Ser) <=> AMP + Diphosphate + L-Seryl-tRNA(Ser) (R03662, EC 6.1.1.11). Catalysed by seryl-tRNA synthetase: serS (ATDW_11870).
  L-Threonine => L-Threonyl-tRNA(Thr). ATP + L-Threonine + tRNA(Thr) <=> AMP + Diphosphate + L-Threonyl-tRNA(Thr) (R03663, EC 6.1.1.3). Catalysed by threonyl-tRNA synthetase: thrS (ATDW_16020).
  L-Tryptophan => L-Tryptophanyl-tRNA(Trp). ATP + L-Tryptophan + tRNA(Trp) <=> AMP + Diphosphate + L-Tryptophanyl-tRNA(Trp) (R03664, EC 6.1.1.2). Catalysed by tryptophanyl-tRNA synthetase: trpS (ATDW_00220).
  L-Valine => L-Valyl-tRNA(Val). ATP + L-Valine + tRNA(Val) <=> AMP + Diphosphate + L-Valyl-tRNA(Val) (R03665, EC 6.1.1.9). Catalysed by valyl-tRNA synthetase: ATDW_31390.
  L-Aspartate => L-Aspartyl-tRNA(Asp). tRNA(Asp) + L-Aspartate + ATP <=> L-Aspartyl-tRNA(Asp) + Diphosphate + AMP (R05577, EC 6.1.1.12). Catalysed by aspartyl-tRNA synthetase: aspS (ATDW_30210).
  L-Glutamate => L-Glutamyl-tRNA(Glu). tRNA(Glu) + L-Glutamate + ATP <=> L-Glutamyl-tRNA(Glu) + Diphosphate + AMP (R05578, EC 6.1.1.17). Catalysed by glutamyl-tRNA synthetase: gltX (ATDW_03880).
  L-Serine => L-Seryl-tRNA(Sec). ATP + L-Serine + tRNA(Sec) <=> AMP + Diphosphate + L-Seryl-tRNA(Sec) (R08218, EC 6.1.1.11). Catalysed by seryl-tRNA synthetase: serS.

Other genes on the map
  ATDW_t00190: tRNA-Arg [K14219]
  ATDW_t00290: tRNA-Ile [K14227]
  ATDW_t00380: tRNA-Trp [K14235]
